Pathway: Metabolic pathways - Paenibacillus sp. Y412MC10 (part 2 of 8)
KEGG pathway gym01100
Organism: Paenibacillus sp. Y412MC10 (Prokaryotes > Bacteria > Bacilli > Paenibacillus)
Genes are placed on KEGG's reference pathway by orthology. The organism may not use every step.

[Methionine biosynthesis, aspartate => homoserine => methionine (module M00017, complete in this genome)]
8) L-Cystathionine <=> L-Homocysteine. L-Cystathionine + H2O <=> L-Homocysteine + Ammonia + Pyruvate (R01286, EC 4.4.1.13). Catalysed by cysteine-S-conjugate beta-lyase: GYMC10_5104; cysteine-S-conjugate beta-lyase: GYMC10_1164, GYMC10_1404.
9) L-Homocysteine <=> L-Methionine. 5-Methyltetrahydrofolate + L-Homocysteine <=> Tetrahydrofolate + L-Methionine (R00946, EC 2.1.1.13). Catalysed by 5-methyltetrahydrofolate--homocysteine methyltransferase: GYMC10_2372; methionine synthase / methylenetetrahydrofolate reductase (NADH): GYMC10_1943. Alternatively: 5-Methyltetrahydropteroyltri-L-glutamate + L-Homocysteine <=> Tetrahydropteroyltri-L-glutamate + L-Methionine (R04405, EC 2.1.1.14). Catalysed by 5-methyltetrahydropteroyltriglutamate--homocysteine methyltransferase: GYMC10_2652.

[Cobalamin biosynthesis, cobyrinate a,c-diamide => cobalamin (module M00122, complete in this genome)]
1) Cob(II)yrinate a,c diamide <=> Adenosyl cobyrinate a,c diamide. 2 ATP + 2 Cob(II)yrinate a,c diamide + [Reduced NADPH---hemoprotein reductase] <=> 2 Triphosphate + 2 Adenosyl cobyrinate a,c diamide + [Oxidized NADPH---hemoprotein reductase] (R12184, EC 2.5.1.17). Catalysed by cob(I)alamin adenosyltransferase: GYMC10_5114.
2) Adenosyl cobyrinate a,c diamide <=> Adenosyl cobyrinate hexaamide. Adenosyl cobyrinate a,c diamide + 4 L-Glutamine + 4 ATP + 4 H2O <=> Adenosyl cobyrinate hexaamide + 4 L-Glutamate + 4 Orthophosphate + 4 ADP (R05225, EC 6.3.5.10). Catalysed by adenosylcobyric acid synthase: GYMC10_2017.
3) Adenosyl cobyrinate hexaamide <=> Adenosyl cobinamide. ATP + Adenosyl cobyrinate hexaamide + (R)-1-Aminopropan-2-ol <=> ADP + Orthophosphate + Adenosyl cobinamide (R07302, EC 6.3.1.10). Catalysed by adenosylcobinamide-phosphate synthase: GYMC10_5188.
4) Adenosyl cobinamide <=> Adenosyl cobinamide phosphate. Adenosyl cobinamide + ATP <=> Adenosyl cobinamide phosphate + ADP (R05221, EC 2.7.1.156). Catalysed by adenosylcobinamide kinase / adenosylcobinamide-phosphate guanylyltransferase: GYMC10_5182. Alternatively: Adenosyl cobinamide + GTP <=> Adenosyl cobinamide phosphate + GDP (R06558, EC 2.7.1.156). Catalysed by adenosylcobinamide kinase / adenosylcobinamide-phosphate guanylyltransferase: GYMC10_5182.
* Alternative to steps 3-4: Adenosyl cobyrinate hexaamide <=> Adenosyl cobinamide phosphate. Adenosyl cobyrinate hexaamide + D-1-Aminopropan-2-ol O-phosphate + ATP <=> Adenosyl cobinamide phosphate + ADP + Orthophosphate (R06529, EC 6.3.1.10). Catalysed by adenosylcobinamide-phosphate synthase: GYMC10_5188.
5) Adenosyl cobinamide phosphate <=> Adenosine-GDP-cobinamide. Adenosyl cobinamide phosphate + GTP <=> Adenosine-GDP-cobinamide + Diphosphate (R05222, EC 2.7.7.62). Catalysed by adenosylcobinamide kinase / adenosylcobinamide-phosphate guanylyltransferase: GYMC10_5182.
6) New starting compound: Dimethylbenzimidazole <=> N1-(5-Phospho-alpha-D-ribosyl)-5,6-dimethylbenzimidazole. Nicotinate D-ribonucleotide + Dimethylbenzimidazole <=> Nicotinate + N1-(5-Phospho-alpha-D-ribosyl)-5,6-dimethylbenzimidazole + H+ (R04148, EC 2.4.2.21). Catalysed by nicotinate-nucleotide--dimethylbenzimidazole phosphoribosyltransferase: GYMC10_5183.
7) N1-(5-Phospho-alpha-D-ribosyl)-5,6-dimethylbenzimidazole <=> alpha-Ribazole. N1-(5-Phospho-alpha-D-ribosyl)-5,6-dimethylbenzimidazole + H2O <=> alpha-Ribazole + Orthophosphate (R04594, EC 3.1.3.73). Catalysed by alpha-ribazole phosphatase: GYMC10_5187.
8) Adenosine-GDP-cobinamide + alpha-Ribazole <=> Cobamide coenzyme. Cobamide coenzyme + GMP <=> Adenosine-GDP-cobinamide + alpha-Ribazole (R05223, EC 2.7.8.26). Catalysed by adenosylcobinamide-GDP ribazoletransferase: GYMC10_5181.

[Riboflavin biosynthesis, plants and bacteria, GTP => riboflavin/FMN/FAD (module M00125, complete in this genome)]
1) GTP <=> 2,5-Diamino-6-(5-phospho-D-ribosylamino)pyrimidin-4(3H)-one. GTP + 4 H2O <=> Formate + 2,5-Diamino-6-(5-phospho-D-ribosylamino)pyrimidin-4(3H)-one + 2 Orthophosphate (R00425, EC 3.5.4.25). Catalysed by 3,4-dihydroxy 2-butanone 4-phosphate synthase / GTP cyclohydrolase II: GYMC10_2152.
2) 2,5-Diamino-6-(5-phospho-D-ribosylamino)pyrimidin-4(3H)-one <=> 5-Amino-6-(5'-phosphoribosylamino)uracil. 2,5-Diamino-6-(5-phospho-D-ribosylamino)pyrimidin-4(3H)-one + H2O <=> 5-Amino-6-(5'-phosphoribosylamino)uracil + Ammonia (R03459, EC 3.5.4.26). Catalysed by diaminohydroxyphosphoribosylaminopyrimidine deaminase / 5-amino-6-(5-phosphoribosylamino)uracil reductase: GYMC10_2150.
3) 5-Amino-6-(5'-phosphoribosylamino)uracil <=> 5-Amino-6-(5'-phospho-D-ribitylamino)uracil. 5-Amino-6-(5'-phospho-D-ribitylamino)uracil + NADP+ <=> 5-Amino-6-(5'-phosphoribosylamino)uracil + NADPH + H+ (R03458, EC 1.1.1.193). Catalysed by diaminohydroxyphosphoribosylaminopyrimidine deaminase / 5-amino-6-(5-phosphoribosylamino)uracil reductase: GYMC10_2150.
4) 5-Amino-6-(5'-phospho-D-ribitylamino)uracil <=> 5-Amino-6-(1-D-ribitylamino)uracil. 5-Amino-6-(5'-phospho-D-ribitylamino)uracil + H2O <=> 5-Amino-6-(1-D-ribitylamino)uracil + Orthophosphate (R07280, EC 3.1.3.104). Catalysed by 5-amino-6-(5-phospho-D-ribitylamino)uracil phosphatase: GYMC10_5472.
5) New starting compound: D-Ribulose 5-phosphate <=> L-3,4-Dihydroxybutan-2-one 4-phosphate. D-Ribulose 5-phosphate <=> L-3,4-Dihydroxybutan-2-one 4-phosphate + Formate (R07281, EC 4.1.99.12). Catalysed by 3,4-dihydroxy 2-butanone 4-phosphate synthase / GTP cyclohydrolase II: GYMC10_2152.
6) 5-Amino-6-(1-D-ribitylamino)uracil + L-3,4-Dihydroxybutan-2-one 4-phosphate <=> 6,7-Dimethyl-8-(D-ribityl)lumazine. 5-Amino-6-(1-D-ribitylamino)uracil + L-3,4-Dihydroxybutan-2-one 4-phosphate <=> 6,7-Dimethyl-8-(D-ribityl)lumazine + 2 H2O + Orthophosphate (R04457, EC 2.5.1.78). Catalysed by 6,7-dimethyl-8-ribityllumazine synthase: GYMC10_2153.
7) 6,7-Dimethyl-8-(D-ribityl)lumazine <=> Riboflavin. 2 6,7-Dimethyl-8-(D-ribityl)lumazine <=> Riboflavin + 5-Amino-6-(1-D-ribitylamino)uracil (R00066, EC 2.5.1.9). Catalysed by riboflavin synthase: GYMC10_2151.
8) Riboflavin <=> FMN. ATP + Riboflavin <=> ADP + FMN (R00549, EC 2.7.1.26). Catalysed by riboflavin kinase / FMN adenylyltransferase: GYMC10_4139.
9) FMN <=> FAD. ATP + FMN <=> Diphosphate + FAD (R00161, EC 2.7.7.2). Catalysed by riboflavin kinase / FMN adenylyltransferase: GYMC10_4139.

[C5 isoprenoid biosynthesis, non-mevalonate pathway (module M00096, complete in this genome)]
1) D-Glyceraldehyde 3-phosphate + Pyruvate <=> 1-Deoxy-D-xylulose 5-phosphate. Pyruvate + D-Glyceraldehyde 3-phosphate <=> 1-Deoxy-D-xylulose 5-phosphate + CO2 (R05636, EC 2.2.1.7). Catalysed by 1-deoxy-D-xylulose-5-phosphate synthase: GYMC10_2109.
2) 1-Deoxy-D-xylulose 5-phosphate <=> 2-C-Methyl-D-erythritol 4-phosphate. 2-C-Methyl-D-erythritol 4-phosphate + NADP+ <=> 1-Deoxy-D-xylulose 5-phosphate + NADPH + H+ (R05688, EC 1.1.1.267). Catalysed by 1-deoxy-D-xylulose-5-phosphate reductoisomerase: GYMC10_4151.
3) 2-C-Methyl-D-erythritol 4-phosphate <=> 4-(Cytidine 5'-diphospho)-2-C-methyl-D-erythritol. 2-C-Methyl-D-erythritol 4-phosphate + CTP <=> 4-(Cytidine 5'-diphospho)-2-C-methyl-D-erythritol + Diphosphate (R05633, EC 2.7.7.60). Catalysed by 2-C-methyl-D-erythritol 4-phosphate cytidylyltransferase: GYMC10_5774.
4) 4-(Cytidine 5'-diphospho)-2-C-methyl-D-erythritol <=> 2-Phospho-4-(cytidine 5'-diphospho)-2-C-methyl-D-erythritol. 4-(Cytidine 5'-diphospho)-2-C-methyl-D-erythritol + ATP <=> 2-Phospho-4-(cytidine 5'-diphospho)-2-C-methyl-D-erythritol + ADP (R05634, EC 2.7.1.148). Catalysed by 4-diphosphocytidyl-2-C-methyl-D-erythritol kinase: GYMC10_0031.
5) 2-Phospho-4-(cytidine 5'-diphospho)-2-C-methyl-D-erythritol <=> 2-C-Methyl-D-erythritol 2,4-cyclodiphosphate. 2-Phospho-4-(cytidine 5'-diphospho)-2-C-methyl-D-erythritol <=> 2-C-Methyl-D-erythritol 2,4-cyclodiphosphate + CMP (R05637, EC 4.6.1.12). Catalysed by 2-C-methyl-D-erythritol 2,4-cyclodiphosphate synthase: GYMC10_5773.
6) 2-C-Methyl-D-erythritol 2,4-cyclodiphosphate <=> 1-Hydroxy-2-methyl-2-butenyl 4-diphosphate. 2-C-Methyl-D-erythritol 2,4-cyclodiphosphate + 2 Reduced ferredoxin <=> 1-Hydroxy-2-methyl-2-butenyl 4-diphosphate + H2O + 2 Oxidized ferredoxin (R08689, EC 1.17.7.1). Catalysed by (E)-4-hydroxy-3-methylbut-2-enyl-diphosphate synthase: GYMC10_1510. Alternatively: 1-Hydroxy-2-methyl-2-butenyl 4-diphosphate + H2O + Oxidized flavodoxin <=> 2-C-Methyl-D-erythritol 2,4-cyclodiphosphate + Reduced flavodoxin (R10859, EC 1.17.7.3). Catalysed by (E)-4-hydroxy-3-methylbut-2-enyl-diphosphate synthase: GYMC10_1510.
7) 1-Hydroxy-2-methyl-2-butenyl 4-diphosphate <=> Isopentenyl diphosphate. 1-Hydroxy-2-methyl-2-butenyl 4-diphosphate + 2 Reduced ferredoxin + 2 H+ <=> Isopentenyl diphosphate + 2 Oxidized ferredoxin + H2O (R05884, EC 1.17.7.4). Catalysed by 4-hydroxy-3-methylbut-2-en-1-yl diphosphate reductase: GYMC10_5090.
8) Isopentenyl diphosphate <=> Dimethylallyl diphosphate (R01123, EC 5.3.3.2). Catalysed by isopentenyl-diphosphate Delta-isomerase: GYMC10_5929.

[Heme biosynthesis, bacteria, glutamyl-tRNA => coproporphyrin III => heme (module M00926, complete in this genome)]
1) L-Glutamyl-tRNA(Glu) <=> (S)-4-Amino-5-oxopentanoate. L-Glutamyl-tRNA(Glu) + NADPH + H+ <=> (S)-4-Amino-5-oxopentanoate + tRNA(Glu) + NADP+ (R04109, EC 1.2.1.70). Catalysed by glutamyl-tRNA reductase: GYMC10_1516.
2) (S)-4-Amino-5-oxopentanoate <=> 5-Aminolevulinate. 5-Aminolevulinate <=> (S)-4-Amino-5-oxopentanoate (R02272, EC 5.4.3.8). Catalysed by glutamate-1-semialdehyde 2,1-aminomutase: GYMC10_0882, GYMC10_1522.
3) 5-Aminolevulinate <=> Porphobilinogen. 2 5-Aminolevulinate <=> Porphobilinogen + 2 H2O (R00036, EC 4.2.1.24). Catalysed by porphobilinogen synthase: GYMC10_1521.
4) Porphobilinogen <=> Hydroxymethylbilane. 4 Porphobilinogen + H2O <=> Hydroxymethylbilane + 4 Ammonia (R00084, EC 2.5.1.61). Catalysed by hydroxymethylbilane synthase: GYMC10_1519.
5) Hydroxymethylbilane <=> Uroporphyrinogen III. Hydroxymethylbilane <=> Uroporphyrinogen III + H2O (R03165, EC 4.2.1.75). Catalysed by uroporphyrinogen-III synthase: GYMC10_5980; uroporphyrinogen III methyltransferase / synthase: GYMC10_1520.
6) Uroporphyrinogen III <=> Coproporphyrinogen III. Uroporphyrinogen III <=> Coproporphyrinogen III + 4 CO2 (R03197, EC 4.1.1.37). Catalysed by uroporphyrinogen decarboxylase: GYMC10_4627.
7) Coproporphyrinogen III <=> Coproporphyrin III. Coproporphyrinogen III + 3 Oxygen <=> Coproporphyrin III + 3 Hydrogen peroxide (R04178, EC 1.3.3.15). Catalysed by protoporphyrinogen/coproporphyrinogen III oxidase: GYMC10_3838.
8) Coproporphyrin III <=> Fe-coproporphyrin III. Fe-coproporphyrin III + 2 H+ <=> Coproporphyrin III + Fe2+ (R11329, EC 4.99.1.9). Catalysed by protoporphyrin/coproporphyrin ferrochelatase: GYMC10_4626.
9) Fe-coproporphyrin III <=> Heme. Fe-coproporphyrin III + 2 Hydrogen peroxide <=> Heme + 2 CO2 + 4 H2O (R11522, EC 1.3.98.5). Catalysed by hydrogen peroxide-dependent heme synthase: GYMC10_5450.

[Lysine biosynthesis, DAP aminotransferase pathway, aspartate => lysine (module M00527, complete in this genome)]
1) L-Aspartate <=> 4-Phospho-L-aspartate. Reaction R00480 (GYMC10_2089, GYMC10_4130), as in step 1 of module M00017.
2) 4-Phospho-L-aspartate <=> L-Aspartate 4-semialdehyde. Reaction R02291 (GYMC10_2676), as in step 2 of module M00017.
3) L-Aspartate 4-semialdehyde <=> (2S,4S)-4-Hydroxy-2,3,4,5-tetrahydrodipicolinate. L-Aspartate 4-semialdehyde + Pyruvate <=> (2S,4S)-4-Hydroxy-2,3,4,5-tetrahydrodipicolinate + H2O (R10147, EC 4.3.3.7). Catalysed by 4-hydroxy-tetrahydrodipicolinate synthase: GYMC10_3014, GYMC10_3376, GYMC10_3581, GYMC10_3708, GYMC10_4129.
4) (2S,4S)-4-Hydroxy-2,3,4,5-tetrahydrodipicolinate <=> 2,3,4,5-Tetrahydrodipicolinate. 2,3,4,5-Tetrahydrodipicolinate + NAD+ + H2O <=> (2S,4S)-4-Hydroxy-2,3,4,5-tetrahydrodipicolinate + NADH + H+ (R04198, EC 1.17.1.8). Catalysed by 4-hydroxy-tetrahydrodipicolinate reductase: GYMC10_2232. Alternatively: 2,3,4,5-Tetrahydrodipicolinate + NADP+ + H2O <=> (2S,4S)-4-Hydroxy-2,3,4,5-tetrahydrodipicolinate + NADPH + H+ (R04199, EC 1.17.1.8). Catalysed by 4-hydroxy-tetrahydrodipicolinate reductase: GYMC10_2232.
5) 2,3,4,5-Tetrahydrodipicolinate <=> LL-2,6-Diaminoheptanedioate. LL-2,6-Diaminoheptanedioate + 2-Oxoglutarate <=> 2,3,4,5-Tetrahydrodipicolinate + L-Glutamate + H2O (R07613, EC 2.6.1.83). Catalysed by LL-diaminopimelate aminotransferase: GYMC10_1840.
6) LL-2,6-Diaminoheptanedioate <=> meso-2,6-Diaminoheptanedioate (R02735, EC 5.1.1.7). Catalysed by diaminopimelate epimerase: GYMC10_1942.
7) meso-2,6-Diaminoheptanedioate <=> L-Lysine. meso-2,6-Diaminoheptanedioate <=> L-Lysine + CO2 (R00451, EC 4.1.1.20). Catalysed by diaminopimelate decarboxylase: GYMC10_2147.

[Deoxyribonucleotide biosynthesis, ADP/GDP/CDP/UDP => dATP/dGTP/dCTP/dUTP (module M00053, complete in this genome)]
1) ADP <=> dADP. dADP + Thioredoxin disulfide + H2O <=> Thioredoxin + ADP (R02017, EC 1.17.4.1). Catalysed by ribonucleoside-diphosphate reductase alpha chain: GYMC10_0663, GYMC10_4551; ribonucleoside-diphosphate reductase beta chain: GYMC10_0662.
2) dADP <=> dATP. ATP + dADP <=> ADP + dATP (R01137, EC 2.7.4.6). Catalysed by nucleoside-diphosphate kinase: GYMC10_2204.
3) New starting compound: GDP <=> dGDP. dGDP + Thioredoxin disulfide + H2O <=> GDP + Thioredoxin (R02019, EC 1.17.4.1). Catalysed by ribonucleoside-diphosphate reductase alpha chain: GYMC10_0663, GYMC10_4551; ribonucleoside-diphosphate reductase beta chain: GYMC10_0662.
4) dGDP <=> dGTP. ATP + dGDP <=> ADP + dGTP (R01857, EC 2.7.4.6). Catalysed by nucleoside-diphosphate kinase: GYMC10_2204.
5) New starting compound: CDP <=> dCDP. dCDP + Thioredoxin disulfide + H2O <=> Thioredoxin + CDP (R02024, EC 1.17.4.1). Catalysed by ribonucleoside-diphosphate reductase alpha chain: GYMC10_0663, GYMC10_4551; ribonucleoside-diphosphate reductase beta chain: GYMC10_0662.
6) dCDP <=> dCTP. ATP + dCDP <=> ADP + dCTP (R02326, EC 2.7.4.6). Catalysed by nucleoside-diphosphate kinase: GYMC10_2204.
7) New starting compound: UDP <=> dUDP. dUDP + Thioredoxin disulfide + H2O <=> Thioredoxin + UDP (R02018, EC 1.17.4.1). Catalysed by ribonucleoside-diphosphate reductase alpha chain: GYMC10_0663, GYMC10_4551; ribonucleoside-diphosphate reductase beta chain: GYMC10_0662.
8) dUDP <=> dUTP. ATP + dUDP <=> ADP + dUTP (R02331, EC 2.7.4.6). Catalysed by nucleoside-diphosphate kinase: GYMC10_2204.

[PreQ1 biosynthesis, GTP => 7-Aminomethyl-7-deazaguanine (module M00988, complete in this genome)]
1) GTP <=> Formamidopyrimidine nucleoside triphosphate. GTP + H2O <=> Formamidopyrimidine nucleoside triphosphate (R00428, EC 3.5.4.16). Catalysed by GTP cyclohydrolase IA: GYMC10_0858.
2) Formamidopyrimidine nucleoside triphosphate <=> 2,5-Diaminopyrimidine nucleoside triphosphate. Formamidopyrimidine nucleoside triphosphate + H2O <=> 2,5-Diaminopyrimidine nucleoside triphosphate + Formate (R05046, EC 3.5.4.16). Catalysed by GTP cyclohydrolase IA: GYMC10_0858.
3) 2,5-Diaminopyrimidine nucleoside triphosphate <=> 2,5-Diamino-6-(5'-triphosphoryl-3',4'-trihydroxy-2'-oxopentyl)-amino-4-oxopyrimidine (R05048, EC 3.5.4.16). Catalysed by GTP cyclohydrolase IA: GYMC10_0858.
4) 2,5-Diamino-6-(5'-triphosphoryl-3',4'-trihydroxy-2'-oxopentyl)-amino-4-oxopyrimidine <=> 7,8-Dihydroneopterin 3'-triphosphate. 7,8-Dihydroneopterin 3'-triphosphate + H2O <=> 2,5-Diamino-6-(5'-triphosphoryl-3',4'-trihydroxy-2'-oxopentyl)-amino-4-oxopyrimidine (R04639, EC 3.5.4.16). Catalysed by GTP cyclohydrolase IA: GYMC10_0858.
5) 7,8-Dihydroneopterin 3'-triphosphate <=> 6-Carboxy-5,6,7,8-tetrahydropterin. 7,8-Dihydroneopterin 3'-triphosphate + H2O <=> 6-Carboxy-5,6,7,8-tetrahydropterin + Acetaldehyde + Triphosphate (R09959, EC 4.1.2.50). Catalysed by 6-pyruvoyltetrahydropterin/6-carboxytetrahydropterin synthase: GYMC10_1426.
6) 6-Carboxy-5,6,7,8-tetrahydropterin <=> 7-Carboxy-7-carbaguanine. 6-Carboxy-5,6,7,8-tetrahydropterin <=> 7-Carboxy-7-carbaguanine + Ammonia (R10002, EC 4.3.99.3). Catalysed by 7-carboxy-7-deazaguanine synthase: GYMC10_1425.
7) 7-Carboxy-7-carbaguanine <=> 7-Cyano-7-carbaguanine. 2 ATP + Ammonia + 7-Carboxy-7-carbaguanine <=> 2 AMP + 2 Diphosphate + 7-Cyano-7-carbaguanine (R09978, EC 6.3.4.20). Catalysed by 7-cyano-7-deazaguanine synthase: GYMC10_1427.
8) 7-Cyano-7-carbaguanine <=> 7-Aminomethyl-7-carbaguanine. 7-Aminomethyl-7-carbaguanine + 2 NADP+ <=> 7-Cyano-7-carbaguanine + 2 NADPH + 2 H+ (R07605, EC 1.7.1.13). Catalysed by 7-cyano-7-deazaguanine reductase: GYMC10_1424.

[Shikimate pathway, phosphoenolpyruvate + erythrose-4P => chorismate (module M00022, complete in this genome)]
1) Phosphoenolpyruvate + D-Erythrose 4-phosphate <=> 2-Dehydro-3-deoxy-D-arabino-heptonate 7-phosphate. Phosphoenolpyruvate + D-Erythrose 4-phosphate + H2O <=> 2-Dehydro-3-deoxy-D-arabino-heptonate 7-phosphate + Orthophosphate (R01826, EC 2.5.1.54). Catalysed by 3-deoxy-7-phosphoheptulonate synthase: GYMC10_5084; 3-deoxy-7-phosphoheptulonate synthase / chorismate mutase: GYMC10_4750.
2) 2-Dehydro-3-deoxy-D-arabino-heptonate 7-phosphate <=> 3-Dehydroquinate. 2-Dehydro-3-deoxy-D-arabino-heptonate 7-phosphate <=> 3-Dehydroquinate + Orthophosphate (R03083, EC 4.2.3.4). Catalysed by 3-dehydroquinate synthase: GYMC10_2207.
3) 3-Dehydroquinate <=> 3-Dehydroshikimate. 3-Dehydroquinate <=> 3-Dehydroshikimate + H2O (R03084, EC 4.2.1.10). Catalysed by 3-dehydroquinate dehydratase II: GYMC10_2086.
4) 3-Dehydroshikimate <=> Shikimate. Shikimate + NADP+ <=> 3-Dehydroshikimate + NADPH + H+ (R02413, EC 1.1.1.25). Catalysed by shikimate dehydrogenase: GYMC10_1710.
5) Shikimate <=> Shikimate 3-phosphate. ATP + Shikimate <=> ADP + Shikimate 3-phosphate (R02412, EC 2.7.1.71). Catalysed by shikimate kinase: GYMC10_1907.
6) Shikimate 3-phosphate <=> 5-O-(1-Carboxyvinyl)-3-phosphoshikimate. Phosphoenolpyruvate + Shikimate 3-phosphate <=> Orthophosphate + 5-O-(1-Carboxyvinyl)-3-phosphoshikimate (R03460, EC 2.5.1.19). Catalysed by 3-phosphoshikimate 1-carboxyvinyltransferase: GYMC10_1909.
7) 5-O-(1-Carboxyvinyl)-3-phosphoshikimate <=> Chorismate. 5-O-(1-Carboxyvinyl)-3-phosphoshikimate <=> Chorismate + Orthophosphate (R01714, EC 4.2.3.5). Catalysed by chorismate synthase: GYMC10_0211, GYMC10_2206.

[UDP-MurNAc biosynthesis, Fru-6P => UDP-MurNAc (module M00995, complete in this genome)]
1) D-Fructose 6-phosphate <=> D-Glucosamine 6-phosphate. L-Glutamine + D-Fructose 6-phosphate <=> L-Glutamate + D-Glucosamine 6-phosphate (R00768, EC 2.6.1.16). Catalysed by glutamine---fructose-6-phosphate transaminase (isomerizing): GYMC10_5698.
2) D-Glucosamine 6-phosphate <=> alpha-D-Glucosamine 1-phosphate. alpha-D-Glucosamine 1-phosphate <=> D-Glucosamine 6-phosphate (R02060, EC 5.4.2.10). Catalysed by phosphoglucosamine mutase: GYMC10_5699.
3) alpha-D-Glucosamine 1-phosphate <=> N-Acetyl-alpha-D-glucosamine 1-phosphate. Acetyl-CoA + alpha-D-Glucosamine 1-phosphate <=> CoA + N-Acetyl-alpha-D-glucosamine 1-phosphate (R05332, EC 2.3.1.157). Catalysed by bifunctional UDP-N-acetylglucosamine pyrophosphorylase / glucosamine-1-phosphate N-acetyltransferase: GYMC10_0034.
4) N-Acetyl-alpha-D-glucosamine 1-phosphate <=> UDP-N-acetyl-alpha-D-glucosamine. UTP + N-Acetyl-alpha-D-glucosamine 1-phosphate <=> Diphosphate + UDP-N-acetyl-alpha-D-glucosamine (R00416, EC 2.7.7.23). Catalysed by bifunctional UDP-N-acetylglucosamine pyrophosphorylase / glucosamine-1-phosphate N-acetyltransferase: GYMC10_0034.
5) UDP-N-acetyl-alpha-D-glucosamine <=> UDP-N-acetyl-3-(1-carboxyvinyl)-D-glucosamine. Phosphoenolpyruvate + UDP-N-acetyl-alpha-D-glucosamine <=> UDP-N-acetyl-3-(1-carboxyvinyl)-D-glucosamine + Orthophosphate (R00660, EC 2.5.1.7). Catalysed by UDP-N-acetylglucosamine 1-carboxyvinyltransferase: GYMC10_0128, GYMC10_1819, GYMC10_5903.
6) UDP-N-acetyl-3-(1-carboxyvinyl)-D-glucosamine <=> UDP-N-acetylmuramate. UDP-N-acetylmuramate + NAD+ <=> UDP-N-acetyl-3-(1-carboxyvinyl)-D-glucosamine + NADH + H+ (R03191, EC 1.3.1.98). Catalysed by UDP-N-acetylmuramate dehydrogenase: GYMC10_1818, GYMC10_3980. Alternatively: UDP-N-acetylmuramate + NADP+ <=> UDP-N-acetyl-3-(1-carboxyvinyl)-D-glucosamine + NADPH + H+ (R03192, EC 1.3.1.98). Catalysed by UDP-N-acetylmuramate dehydrogenase: GYMC10_1818, GYMC10_3980.

[Pyrimidine deoxyribonucleotide biosynthesis, UDP => dTTP (module M00938, complete in this genome)]
1) UDP <=> dUDP. Reaction R02018 (GYMC10_0663, GYMC10_4551, GYMC10_0662), as in step 7 of module M00053.
2) dUDP <=> dUTP. Reaction R02331 (GYMC10_2204), as in step 8 of module M00053.
3) dUTP <=> dUMP. dUTP + H2O <=> dUMP + Diphosphate (R02100, EC 3.6.1.23). Catalysed by dUTP diphosphatase: GYMC10_4134.
4) dUMP <=> dTMP. dUMP + 5,10-Methylenetetrahydrofolate <=> Dihydrofolate + dTMP (R02101, EC 2.1.1.45). Catalysed by thymidylate synthase: GYMC10_2405.
5) dTMP <=> dTDP. ATP + dTMP <=> ADP + dTDP (R02094, EC 2.7.4.9). Catalysed by dTMP kinase: GYMC10_0014.
6) dTDP <=> dTTP. ATP + dTDP <=> ADP + dTTP (R02093, EC 2.7.4.6). Catalysed by nucleoside-diphosphate kinase: GYMC10_2204.

[Ornithine biosynthesis, glutamate => ornithine (module M00028, complete in this genome)]
1) L-Glutamate <=> N-Acetyl-L-glutamate. Acetyl-CoA + L-Glutamate <=> CoA + N-Acetyl-L-glutamate (R00259, EC 2.3.1.1). Catalysed by amino-acid N-acetyltransferase: GYMC10_1735; glutamate N-acetyltransferase / amino-acid N-acetyltransferase: GYMC10_5852.
2) N-Acetyl-L-glutamate <=> N-Acetyl-L-glutamate 5-phosphate. ATP + N-Acetyl-L-glutamate <=> ADP + N-Acetyl-L-glutamate 5-phosphate (R02649, EC 2.7.2.8). Catalysed by acetylglutamate kinase: GYMC10_5851.
3) N-Acetyl-L-glutamate 5-phosphate <=> N-Acetyl-L-glutamate 5-semialdehyde. N-Acetyl-L-glutamate 5-semialdehyde + Orthophosphate + NADP+ <=> N-Acetyl-L-glutamate 5-phosphate + NADPH + H+ (R03443, EC 1.2.1.38). Catalysed by N-acetyl-gamma-glutamyl-phosphate reductase: GYMC10_5853.
4) N-Acetyl-L-glutamate 5-semialdehyde <=> N-Acetylornithine. N-Acetylornithine + 2-Oxoglutarate <=> N-Acetyl-L-glutamate 5-semialdehyde + L-Glutamate (R02283, EC 2.6.1.11). Catalysed by acetylornithine/N-succinyldiaminopimelate aminotransferase: GYMC10_5850.
5) N-Acetylornithine <=> L-Ornithine. N-Acetylornithine + L-Glutamate <=> L-Ornithine + N-Acetyl-L-glutamate (R02282, EC 2.3.1.35). Catalysed by glutamate N-acetyltransferase / amino-acid N-acetyltransferase: GYMC10_5852.

[Guanine ribonucleotide biosynthesis, IMP => GDP,GTP (module M00050, complete in this genome)]
1) IMP <=> Xanthosine 5'-phosphate. IMP + NAD+ + H2O <=> Xanthosine 5'-phosphate + NADH + H+ (R01130, EC 1.1.1.205). Catalysed by IMP dehydrogenase: GYMC10_0074.
2) Xanthosine 5'-phosphate <=> GMP. ATP + Xanthosine 5'-phosphate + Ammonia <=> AMP + Diphosphate + GMP (R01230, EC 6.3.5.2). Catalysed by GMP synthase (glutamine-hydrolysing): GYMC10_0905. Alternatively: ATP + Xanthosine 5'-phosphate + L-Glutamine + H2O <=> AMP + Diphosphate + GMP + L-Glutamate (R01231, EC 6.3.5.2). Catalysed by GMP synthase (glutamine-hydrolysing): GYMC10_0905.
3) GMP <=> GDP. ATP + GMP <=> ADP + GDP (R00332, EC 2.7.4.8). Catalysed by guanylate kinase: GYMC10_1946.
4) GDP <=> GTP. ATP + GDP <=> ADP + GTP (R00330, EC 2.7.4.6). Catalysed by nucleoside-diphosphate kinase: GYMC10_2204.

[Pyrimidine ribonucleotide biosynthesis, UMP => UDP/UTP,CDP/CTP (module M00052, complete in this genome)]
1) UMP <=> UDP. ATP + UMP <=> ADP + UDP (R00158, EC 2.7.4.22). Catalysed by uridylate kinase: GYMC10_4155.
2) UDP <=> UTP. ATP + UDP <=> ADP + UTP (R00156, EC 2.7.4.6). Catalysed by nucleoside-diphosphate kinase: GYMC10_2204.
3) UTP <=> CTP. ATP + UTP + Ammonia <=> ADP + Orthophosphate + CTP (R00571, EC 6.3.4.2). Catalysed by CTP synthase: GYMC10_0125. Alternatively: ATP + UTP + L-Glutamine + H2O <=> ADP + Orthophosphate + CTP + L-Glutamate (R00573, EC 6.3.4.2). Catalysed by CTP synthase: GYMC10_0125.
4) CTP <=> CDP. ATP + CDP <=> ADP + CTP (R00570, EC 2.7.4.6). Catalysed by nucleoside-diphosphate kinase: GYMC10_2204.

[Ectoine biosynthesis, aspartate => ectoine (module M00033, complete in this genome)]
1) L-Aspartate <=> 4-Phospho-L-aspartate. Reaction R00480 (GYMC10_2089, GYMC10_4130), as in step 1 of module M00017.
2) 4-Phospho-L-aspartate <=> L-Aspartate 4-semialdehyde. Reaction R02291 (GYMC10_2676), as in step 2 of module M00017.
3) L-Aspartate 4-semialdehyde <=> L-2,4-Diaminobutanoate. L-Glutamate + L-Aspartate 4-semialdehyde <=> 2-Oxoglutarate + L-2,4-Diaminobutanoate (R06977, EC 2.6.1.76). Catalysed by diaminobutyrate-2-oxoglutarate transaminase: GYMC10_5664.
4) L-2,4-Diaminobutanoate <=> N(gamma)-Acetyldiaminobutyrate. L-2,4-Diaminobutanoate + Acetyl-CoA <=> N(gamma)-Acetyldiaminobutyrate + CoA (R06978, EC 2.3.1.178). Catalysed by L-2,4-diaminobutyric acid acetyltransferase: GYMC10_5665.
5) N(gamma)-Acetyldiaminobutyrate <=> Ectoine. N(gamma)-Acetyldiaminobutyrate <=> H2O + Ectoine (R06979, EC 4.2.1.108). Catalysed by L-ectoine synthase: GYMC10_5663.

[Pentose phosphate pathway, oxidative phase, glucose-6P => ribulose-5P (module M00006, complete in this genome)]
1) beta-D-Glucose 6-phosphate <=> D-Glucono-1,5-lactone 6-phosphate. beta-D-Glucose 6-phosphate + NADP+ <=> D-Glucono-1,5-lactone 6-phosphate + NADPH + H+ (R02736, EC 1.1.1.363, 1.1.1.49). Catalysed by glucose-6-phosphate 1-dehydrogenase: GYMC10_5505. Alternatively: beta-D-Glucose 6-phosphate + NAD+ <=> D-Glucono-1,5-lactone 6-phosphate + NADH + H+ (R10907, EC 1.1.1.363). Catalysed by glucose-6-phosphate 1-dehydrogenase: GYMC10_5505.
2) D-Glucono-1,5-lactone 6-phosphate <=> 6-Phospho-D-gluconate. D-Glucono-1,5-lactone 6-phosphate + H2O <=> 6-Phospho-D-gluconate (R02035, EC 3.1.1.31). Catalysed by 6-phosphogluconolactonase: GYMC10_0639, GYMC10_4026.
3) 6-Phospho-D-gluconate <=> D-Ribulose 5-phosphate. 6-Phospho-D-gluconate + NADP+ <=> D-Ribulose 5-phosphate + CO2 + NADPH + H+ (R01528, EC 1.1.1.44). Catalysed by 6-phosphogluconate dehydrogenase: GYMC10_1905, GYMC10_6341. Alternatively: 6-Phospho-D-gluconate + NAD+ <=> D-Ribulose 5-phosphate + CO2 + NADH + H+ (R10221, EC 1.1.1.343). Catalysed by 6-phosphogluconate dehydrogenase: GYMC10_1905, GYMC10_6341.

[NAD biosynthesis, aspartate => quinolinate => NAD (module M00115, complete in this genome)]
1) L-Aspartate <=> Iminoaspartate. L-Aspartate + Oxygen <=> Iminoaspartate + Hydrogen peroxide (R00481, EC 1.4.3.16). Catalysed by L-aspartate oxidase: GYMC10_0057.
2) Iminoaspartate <=> Quinolinate. Quinolinate + 2 H2O + Orthophosphate <=> Iminoaspartate + Glycerone phosphate (R04292, EC 2.5.1.72). Catalysed by quinolinate synthase: GYMC10_0056.
3) Quinolinate <=> Nicotinate D-ribonucleotide. Nicotinate D-ribonucleotide + Diphosphate + CO2 <=> Quinolinate + 5-Phospho-alpha-D-ribose 1-diphosphate (R03348, EC 2.4.2.19). Catalysed by nicotinate-nucleotide pyrophosphorylase (carboxylating): GYMC10_0058.
4) Nicotinate D-ribonucleotide <=> Deamino-NAD+. ATP + Nicotinate D-ribonucleotide <=> Diphosphate + Deamino-NAD+ (R03005, EC 2.7.7.1, 2.7.7.18). Catalysed by nicotinate-nucleotide adenylyltransferase: GYMC10_1712; HTH-type transcriptional regulator, transcriptional repressor of NAD biosynthesis genes: GYMC10_6274.
5) Deamino-NAD+ <=> NAD+. ATP + Deamino-NAD+ + Ammonia <=> AMP + Diphosphate + NAD+ (R00189, EC 6.3.1.5). Catalysed by NAD+ synthase: GYMC10_0844.

[Pantothenate biosynthesis, valine/L-aspartate => pantothenate (module M00119, complete in this genome)]
1) L-Valine <=> 3-Methyl-2-oxobutanoic acid. Reaction R01214 (GYMC10_1554, GYMC10_6109), as in step 5 of module M00019.
2) 3-Methyl-2-oxobutanoic acid <=> 2-Dehydropantoate. 5,10-Methylenetetrahydrofolate + 3-Methyl-2-oxobutanoic acid + H2O <=> Tetrahydrofolate + 2-Dehydropantoate (R01226, EC 2.1.2.11). Catalysed by 3-methyl-2-oxobutanoate hydroxymethyltransferase: GYMC10_2238.
3) 2-Dehydropantoate <=> (R)-Pantoate. (R)-Pantoate + NADP+ <=> 2-Dehydropantoate + NADPH + H+ (R02472, EC 1.1.1.169). Catalysed by 2-dehydropantoate 2-reductase: GYMC10_1798, GYMC10_3123.
4) New starting compound: L-Aspartate <=> beta-Alanine. L-Aspartate <=> beta-Alanine + CO2 (R00489, EC 4.1.1.11). Catalysed by aspartate 1-decarboxylase: GYMC10_2240.
5) (R)-Pantoate + beta-Alanine <=> Pantothenate. ATP + (R)-Pantoate + beta-Alanine <=> AMP + Diphosphate + Pantothenate (R02473, EC 6.3.2.1). Catalysed by pantoate--beta-alanine ligase: GYMC10_2239.

[Coenzyme A biosynthesis, pantothenate => CoA (module M00120, complete in this genome)]
1) Pantothenate <=> D-4'-Phosphopantothenate. ATP + Pantothenate <=> ADP + D-4'-Phosphopantothenate (R03018, EC 2.7.1.33). Catalysed by type III pantothenate kinase: GYMC10_0059.
2) D-4'-Phosphopantothenate <=> (R)-4'-Phosphopantothenoyl-L-cysteine. CTP + D-4'-Phosphopantothenate + L-Cysteine <=> CMP + Diphosphate + (R)-4'-Phosphopantothenoyl-L-cysteine (R04231, EC 6.3.2.5). Catalysed by phosphopantothenoylcysteine decarboxylase / phosphopantothenate---cysteine ligase: GYMC10_1948.
3) (R)-4'-Phosphopantothenoyl-L-cysteine <=> Pantetheine 4'-phosphate. (R)-4'-Phosphopantothenoyl-L-cysteine <=> Pantetheine 4'-phosphate + CO2 (R03269, EC 4.1.1.36). Catalysed by phosphopantothenoylcysteine decarboxylase / phosphopantothenate---cysteine ligase: GYMC10_1948.
4) Pantetheine 4'-phosphate <=> Dephospho-CoA. ATP + Pantetheine 4'-phosphate <=> Diphosphate + Dephospho-CoA (R03035, EC 2.7.7.3). Catalysed by pantetheine-phosphate adenylyltransferase: GYMC10_4254.
5) Dephospho-CoA <=> CoA. ATP + Dephospho-CoA <=> ADP + CoA (R00130, EC 2.7.1.24). Catalysed by dephospho-CoA kinase: GYMC10_4909.

[Galacturonate degradation, bacteria, galacturonate => pyruvate + glyceraldehyde-3P (module M00631, complete in this genome)]
1) D-Galacturonate <=> D-Tagaturonate (R01983, EC 5.3.1.12). Catalysed by glucuronate isomerase: GYMC10_4123, GYMC10_6102.
2) D-Tagaturonate <=> D-Altronate. D-Altronate + NAD+ <=> D-Tagaturonate + NADH + H+ (R02555, EC 1.1.1.58). Catalysed by tagaturonate reductase: GYMC10_4122.
